Path2Models BMID000000142780: Aflatoxin biosynthesis
Organism: Fibrella aestuarina BUZ 2
1 reaction and 4 genes.
The model assigns no subsystems; reactions are grouped by the KEGG pathway of their KEGG reaction, so a group may be only a fragment of its pathway. Arrows are two-way because the pipeline did not curate directions.

reaction | equation | compartment | EC | gene rule | PMID
Acetyl-CoA:carbon-dioxide ligase (ADP-forming) | H(+) + malonyl-CoA(5-) + ADP + phosphate <-> acetyl-CoA(4-) + ATP + bicarbonate | intracellular | 6.4.1.2 | FAES_0906 or FAES_0950 or FAES_0951 or FAES_2093 | -

Genes: FAES_0906, FAES_0950, FAES_0951, FAES_2093